SGB_006 (petemeng/metagenomics-best-practices): stearate biosynthesis IV
Organism: an organism or community that the file does not name
100 reactions and 17 genes.

1. Butanoate:CoA ligase (AMP-forming), EC 6.2.1.2, 6.2.1.3
   ATP + CoA + Butyrate -> PPi + H+ + AMP + Butyryl-CoA  (cytosol)
   Genes: SGB_006__k141_14574_10 or SGB_006__k141_26827_2 or SGB_006__k141_30010_7 or SGB_006__k141_45418_13 or SGB_006__k141_46508_5

2. Palmitate:CoA ligase (AMP-forming), EC 6.2.1.2, 6.2.1.3
   ATP + CoA + Palmitate -> PPi + H+ + AMP + Palmitoyl-CoA  (cytosol)
   Genes: SGB_006__k141_14574_10 or SGB_006__k141_26827_2 or SGB_006__k141_30010_7 or SGB_006__k141_45418_13 or SGB_006__k141_46508_5

3. FACOAL140(ISO), EC 6.2.1.2, 6.2.1.3
   ATP + CoA + fa1 -> PPi + AMP + fa1coa  (cytosol)
   Genes: SGB_006__k141_14574_10 or SGB_006__k141_26827_2 or SGB_006__k141_30010_7 or SGB_006__k141_45418_13 or SGB_006__k141_46508_5

4. FACOAL150(anteiso), EC 6.2.1.2, 6.2.1.3
   ATP + CoA + fa4 -> PPi + AMP + fa4coa  (cytosol)
   Genes: SGB_006__k141_14574_10 or SGB_006__k141_26827_2 or SGB_006__k141_30010_7 or SGB_006__k141_45418_13 or SGB_006__k141_46508_5

5. FACOAL150(ISO), EC 6.2.1.2, 6.2.1.3
   ATP + CoA + fa3 -> PPi + AMP + fa3coa  (cytosol)
   Genes: SGB_006__k141_14574_10 or SGB_006__k141_26827_2 or SGB_006__k141_30010_7 or SGB_006__k141_45418_13 or SGB_006__k141_46508_5

6. FACOAL160(ISO), EC 6.2.1.2, 6.2.1.3
   ATP + CoA + fa6 -> PPi + AMP + fa6coa  (cytosol)
   Genes: SGB_006__k141_14574_10 or SGB_006__k141_26827_2 or SGB_006__k141_30010_7 or SGB_006__k141_45418_13 or SGB_006__k141_46508_5

7. FACOAL170(anteiso), EC 6.2.1.2, 6.2.1.3
   ATP + CoA + fa12 -> PPi + AMP + fa12coa  (cytosol)
   Genes: SGB_006__k141_14574_10 or SGB_006__k141_26827_2 or SGB_006__k141_30010_7 or SGB_006__k141_45418_13 or SGB_006__k141_46508_5

8. FACOAL170(ISO), EC 6.2.1.2, 6.2.1.3
   ATP + CoA + fa11 -> PPi + AMP + fa11coa  (cytosol)
   Genes: SGB_006__k141_14574_10 or SGB_006__k141_26827_2 or SGB_006__k141_30010_7 or SGB_006__k141_45418_13 or SGB_006__k141_46508_5

9. (3R)-3-Hydroxybutanoyl-[acyl-carrier-protein] hydro-lyase, EC 4.2.1.59
   (R)-3-Hydroxybutanoyl-[acyl-carrier protein] -> H2O + But-2-enoyl-[acyl-carrier protein]  (cytosol)
   Genes: SGB_006__k141_27592_3 or SGB_006__k141_45597_4 or SGB_006__k141_5325_1

10. 3-hydroxyacyl-[acyl-carrier-protein] dehydratase (n-C4:0), EC 4.2.1.59
   (R)-3-Hydroxyacyl-[acyl-carrier protein] <-> H2O + But-2-enoyl-[acyl-carrier protein]  (cytosol)
   Genes: SGB_006__k141_27592_3 or SGB_006__k141_45597_4 or SGB_006__k141_5325_1

11. (3R)-3-Hydroxybutanoyl-[acyl-carrier-protein] hydro-lyase, EC 2.3.1.85, 2.3.1.86
   D-3-Hydroxyhexanoyl-[acp] <-> H2O + (2E)-Hexenoyl-[acp]  (cytosol)
   Genes: SGB_006__k141_14574_10 or SGB_006__k141_26827_2 or SGB_006__k141_27592_3 or SGB_006__k141_30010_7 or SGB_006__k141_45418_13 or SGB_006__k141_45597_4 or SGB_006__k141_46508_5 or SGB_006__k141_5325_1

12. (3R)-3-Hydroxypalmitoyl-[acyl-carrier-protein] hydro-lyase, EC 2.3.1.85, 2.3.1.86
   R-3-hydroxypalmitoyl-acyl-carrierprotein- <-> H2O + (2E)-Hexadecenoyl-[acp]  (cytosol)
   Genes: SGB_006__k141_14574_10 or SGB_006__k141_26827_2 or SGB_006__k141_27592_3 or SGB_006__k141_30010_7 or SGB_006__k141_45418_13 or SGB_006__k141_45597_4 or SGB_006__k141_46508_5 or SGB_006__k141_5325_1

13. (3R)-3-Hydroxybutanoyl-[acyl-carrier-protein] hydro-lyase, EC 2.3.1.85, 2.3.1.86
   (R)-3-Hydroxyoctanoyl-[acyl-carrier protein] -> H2O + (2E)-Octenoyl-[acp]  (cytosol)
   Genes: SGB_006__k141_14574_10 or SGB_006__k141_26827_2 or SGB_006__k141_27592_3 or SGB_006__k141_30010_7 or SGB_006__k141_45418_13 or SGB_006__k141_45597_4 or SGB_006__k141_46508_5 or SGB_006__k141_5325_1

14. (3R)-3-Hydroxypalmitoyl-[acyl-carrier-protein] hydro-lyase, EC 2.3.1.85, 2.3.1.86
   HMA <-> H2O + (2E)-Tetradecenoyl-[acp]  (cytosol)
   Genes: SGB_006__k141_14574_10 or SGB_006__k141_26827_2 or SGB_006__k141_27592_3 or SGB_006__k141_30010_7 or SGB_006__k141_45418_13 or SGB_006__k141_45597_4 or SGB_006__k141_46508_5 or SGB_006__k141_5325_1

15. (3R)-3-Hydroxypalmitoyl-[acyl-carrier-protein]:NADP+ oxidoreductase, EC 2.3.1.85, 2.3.1.86
   NADP + R-3-hydroxypalmitoyl-acyl-carrierprotein- <-> H+ + NADPH + 3-oxohexadecanoyl-acp  (cytosol)
   Genes: SGB_006__k141_14574_10 or SGB_006__k141_26827_2 or SGB_006__k141_29131_2 or SGB_006__k141_30010_7 or SGB_006__k141_45418_13 or SGB_006__k141_46508_5 or SGB_006__k141_48981_1

16. (3R)-3-Hydroxyhexanoyl-[acyl-carrier-protein]:NADP+ oxidoreductase, EC 2.3.1.85, 2.3.1.86
   NADP + D-3-Hydroxyhexanoyl-[acp] <-> H+ + NADPH + 3-Oxohexanoyl-[acp]  (cytosol)
   Genes: SGB_006__k141_14574_10 or SGB_006__k141_26827_2 or SGB_006__k141_29131_2 or SGB_006__k141_30010_7 or SGB_006__k141_45418_13 or SGB_006__k141_46508_5 or SGB_006__k141_48981_1

17. (3R)-3-Hydroxybutanoyl-[acyl-carrier protein]:NADP+ oxidoreductase, EC 2.3.1.85, 2.3.1.86
   NADP + (R)-3-Hydroxybutanoyl-[acyl-carrier protein] <-> H+ + NADPH + Acetoacetyl-ACP  (cytosol)
   Genes: SGB_006__k141_14574_10 or SGB_006__k141_26827_2 or SGB_006__k141_29131_2 or SGB_006__k141_30010_7 or SGB_006__k141_45418_13 or SGB_006__k141_46508_5 or SGB_006__k141_48981_1

18. (3R)-3-Hydroxydodecanoyl-[acyl-carrier-protein]:NADP+ oxidoreductase, EC 2.3.1.85, 2.3.1.86
   NADP + D-3-Hydroxydodecanoyl-[acp] <-> H+ + NADPH + 3-oxododecanoyl-acp  (cytosol)
   Genes: SGB_006__k141_14574_10 or SGB_006__k141_26827_2 or SGB_006__k141_29131_2 or SGB_006__k141_30010_7 or SGB_006__k141_45418_13 or SGB_006__k141_46508_5 or SGB_006__k141_48981_1

19. (3R)-3-Hydroxyoctanoyl-[acyl-carrier-protein]:NADP+ oxidoreductase, EC 2.3.1.85, 2.3.1.86
   NADP + (R)-3-Hydroxyoctanoyl-[acyl-carrier protein] <-> H+ + NADPH + 3-oxooctanoyl-acp  (cytosol)
   Genes: SGB_006__k141_14574_10 or SGB_006__k141_26827_2 or SGB_006__k141_29131_2 or SGB_006__k141_30010_7 or SGB_006__k141_45418_13 or SGB_006__k141_46508_5 or SGB_006__k141_48981_1

20. (3R)-3-Hydroxytetradecanoyl-[acyl-carrier-protein]:NADP+ oxidoreductase, EC 2.3.1.85, 2.3.1.86
   NADP + HMA <-> H+ + NADPH + 3-oxotetradecanoyl-acp  (cytosol)
   Genes: SGB_006__k141_14574_10 or SGB_006__k141_26827_2 or SGB_006__k141_29131_2 or SGB_006__k141_30010_7 or SGB_006__k141_45418_13 or SGB_006__k141_46508_5 or SGB_006__k141_48981_1

21. Octanoyl-[acyl-carrier protein]:malonyl-[acyl-carrier-protein] C-acyltransferase (decarboxylating), EC 2.3.1.179, 2.3.1.41
   H+ + Octanoyl-ACP + Malonyl-acyl-carrierprotein- -> CO2 + 3-oxodecanoyl-acp + ACP  (cytosol)
   Genes: SGB_006__k141_13347_2 or SGB_006__k141_14574_10 or SGB_006__k141_26827_2 or SGB_006__k141_29131_1 or SGB_006__k141_30010_7 or SGB_006__k141_38698_2 or SGB_006__k141_39904_1 or SGB_006__k141_45418_13 or SGB_006__k141_46508_5 or SGB_006__k141_48981_3

22. (3R)-3-Hydroxydecanoyl-[acyl-carrier-protein]:NADP+ oxidoreductase, EC 2.3.1.85, 2.3.1.86
   H+ + NADPH + 3-oxodecanoyl-acp -> NADP + (R)-3-Hydroxydecanoyl-[acyl-carrier protein]  (cytosol)
   Genes: SGB_006__k141_14574_10 or SGB_006__k141_26827_2 or SGB_006__k141_29131_2 or SGB_006__k141_30010_7 or SGB_006__k141_45418_13 or SGB_006__k141_46508_5 or SGB_006__k141_48981_1

23. (3R)-3-Hydroxybutanoyl-[acyl-carrier-protein] hydro-lyase, EC 2.3.1.85, 2.3.1.86
   (R)-3-Hydroxydecanoyl-[acyl-carrier protein] <-> H2O + (2E)-Decenoyl-[acp]  (cytosol)
   Genes: SGB_006__k141_14574_10 or SGB_006__k141_26827_2 or SGB_006__k141_27592_3 or SGB_006__k141_30010_7 or SGB_006__k141_45418_13 or SGB_006__k141_45597_4 or SGB_006__k141_46508_5 or SGB_006__k141_5325_1

24. Tetradecanoyl-[acyl-carrier protein]:malonyl-[acyl-carrier-protein] C-acyltransferase (decarboxylating), EC 2.3.1.179, 2.3.1.41
   H+ + Myristoyl-ACP + Malonyl-acyl-carrierprotein- -> CO2 + 3-oxohexadecanoyl-acp + ACP  (cytosol)
   Genes: SGB_006__k141_13347_2 or SGB_006__k141_14574_10 or SGB_006__k141_26827_2 or SGB_006__k141_29131_1 or SGB_006__k141_30010_7 or SGB_006__k141_38698_2 or SGB_006__k141_39904_1 or SGB_006__k141_45418_13 or SGB_006__k141_46508_5 or SGB_006__k141_48981_3

25. dodecanoyl-[acyl-carrier-protein]:malonyl-[acyl-carrier-protein] C-acyltransferase (decarboxylating), EC 2.3.1.179, 2.3.1.41
   H+ + Dodecanoyl-ACP + Malonyl-acyl-carrierprotein- -> CO2 + 3-oxotetradecanoyl-acp + ACP  (cytosol)
   Genes: SGB_006__k141_13347_2 or SGB_006__k141_14574_10 or SGB_006__k141_26827_2 or SGB_006__k141_29131_1 or SGB_006__k141_30010_7 or SGB_006__k141_38698_2 or SGB_006__k141_39904_1 or SGB_006__k141_45418_13 or SGB_006__k141_46508_5 or SGB_006__k141_48981_3

26. butyryl-[acyl-carrier protein]:malonyl-[acyl-carrier-protein] C-acyltransferase (decarboxylating), EC 2.3.1.179, 2.3.1.41
   H+ + Butyryl-ACP + Malonyl-acyl-carrierprotein- -> CO2 + 3-Oxohexanoyl-[acp] + ACP  (cytosol)
   Genes: SGB_006__k141_13347_2 or SGB_006__k141_14574_10 or SGB_006__k141_26827_2 or SGB_006__k141_29131_1 or SGB_006__k141_30010_7 or SGB_006__k141_38698_2 or SGB_006__k141_39904_1 or SGB_006__k141_45418_13 or SGB_006__k141_46508_5 or SGB_006__k141_48981_3

27. Acyl-[acyl-carrier-protein]:malonyl-[acyl-carrier-protein] C-acyltransferase (decarboxylating), EC 2.3.1.179, 2.3.1.41
   H+ + Malonyl-acyl-carrierprotein- + Acetyl-ACP -> CO2 + Acetoacetyl-ACP + ACP  (cytosol)
   Genes: SGB_006__k141_13347_2 or SGB_006__k141_14574_10 or SGB_006__k141_26827_2 or SGB_006__k141_29131_1 or SGB_006__k141_30010_7 or SGB_006__k141_38698_2 or SGB_006__k141_39904_1 or SGB_006__k141_45418_13 or SGB_006__k141_46508_5 or SGB_006__k141_48981_3

28. Decanoyl-[acyl-carrier protein]:malonyl-[acyl-carrier-protein] C-acyltransferase (decarboxylating), EC 2.3.1.179, 2.3.1.41
   H+ + Decanoyl-ACP + Malonyl-acyl-carrierprotein- -> CO2 + 3-oxododecanoyl-acp + ACP  (cytosol)
   Genes: SGB_006__k141_13347_2 or SGB_006__k141_14574_10 or SGB_006__k141_26827_2 or SGB_006__k141_29131_1 or SGB_006__k141_30010_7 or SGB_006__k141_38698_2 or SGB_006__k141_39904_1 or SGB_006__k141_45418_13 or SGB_006__k141_46508_5 or SGB_006__k141_48981_3

29. hexanoyl-[acyl-carrier protein]:malonyl-[acyl-carrier-protein] C-acyltransferase (decarboxylating), EC 2.3.1.179, 2.3.1.41
   H+ + Hexanoyl-ACP + Malonyl-acyl-carrierprotein- -> CO2 + 3-oxooctanoyl-acp + ACP  (cytosol)
   Genes: SGB_006__k141_13347_2 or SGB_006__k141_14574_10 or SGB_006__k141_26827_2 or SGB_006__k141_29131_1 or SGB_006__k141_30010_7 or SGB_006__k141_38698_2 or SGB_006__k141_39904_1 or SGB_006__k141_45418_13 or SGB_006__k141_46508_5 or SGB_006__k141_48981_3

30. 4-methyl-3-oxo-hexanoyl-ACP:NADP+ oxidoreductase, EC 1.1.1.100
   H+ + NADPH + 4-methyl-3-oxo-hexanoyl-ACP <-> NADP + 4-methyl-3-hydroxy-hexanoyl-ACP  (cytosol)
   Genes: SGB_006__k141_29131_2 or SGB_006__k141_48981_1

31. 6-methyl-3-oxo-octanoyl-ACP:NADP+ oxidoreductase, EC 1.1.1.100
   H+ + NADPH + 6-methyl-3-oxo-octanoyl-ACP <-> NADP + 6-methyl-3-hydroxy-octanoyl-ACP  (cytosol)
   Genes: SGB_006__k141_29131_2 or SGB_006__k141_48981_1

32. 8-methyl-3-oxo-decanoyl-ACP:NADP+ oxidoreductase, EC 1.1.1.100
   H+ + NADPH + 8-methyl-3-oxo-decanoyl-ACP <-> NADP + 8-methyl-3-hydroxy-decanoyl-ACP  (cytosol)
   Genes: SGB_006__k141_29131_2 or SGB_006__k141_48981_1

33. 10-methyl-3-oxo-dodecanoyl-ACP:NADP+ oxidoreductase, EC 1.1.1.100
   H+ + NADPH + 10-methyl-3-oxo-dodecanoyl-ACP <-> NADP + 10-methyl-3-hydroxy-dodecanoyl-ACP  (cytosol)
   Genes: SGB_006__k141_29131_2 or SGB_006__k141_48981_1

34. 12-methyl-3-oxo-tetra-decanoyl-ACP:NADP+ oxidoreductase, EC 1.1.1.100
   H+ + NADPH + 12-methyl-3-oxo-tetra-decanoyl-ACP <-> NADP + 12-methyl-3-hydroxy-tetra-decanoyl-ACP  (cytosol)
   Genes: SGB_006__k141_29131_2 or SGB_006__k141_48981_1

35. 14-methyl-3-oxo-hexa-decanoyl-ACP:NADP+ oxidoreductase, EC 1.1.1.100
   H+ + NADPH + 14-methyl-3-oxo-hexa-decanoyl-ACP <-> NADP + 14-methyl-3-hydroxy-hexa-decanoyl-ACP  (cytosol)
   Genes: SGB_006__k141_29131_2 or SGB_006__k141_48981_1

36. 5-methyl-3-oxo-hexanoyl-ACP:NADP+ oxidoreductase, EC 1.1.1.100
   H+ + NADPH + 5-methyl-3-oxo-hexanoyl-ACP <-> NADP + 5-methyl-3-hydroxy-hexanoyl-ACP  (cytosol)
   Genes: SGB_006__k141_29131_2 or SGB_006__k141_48981_1

37. 7-methyl-3-oxo-octanoyl-ACP:NADP+ oxidoreductase, EC 1.1.1.100
   H+ + NADPH + 7-methyl-3-oxo-octanoyl-ACP <-> NADP + 7-methyl-3-hydroxy-octanoyl-ACP  (cytosol)
   Genes: SGB_006__k141_29131_2 or SGB_006__k141_48981_1

38. 9-methyl-3-oxo-decanoyl-ACP:NADP+ oxidoreductase, EC 1.1.1.100
   H+ + NADPH + 9-methyl-3-oxo-decanoyl-ACP <-> NADP + 9-methyl-3-hydroxy-decanoyl-ACP  (cytosol)
   Genes: SGB_006__k141_29131_2 or SGB_006__k141_48981_1

39. 11-methyl-3-oxo-dodecanoyl-ACP:NADP+ oxidoreductase, EC 1.1.1.100
   H+ + NADPH + 11-methyl-3-oxo-dodecanoyl-ACP <-> NADP + 11-methyl-3-hydroxy-dodecanoyl-ACP  (cytosol)
   Genes: SGB_006__k141_29131_2 or SGB_006__k141_48981_1

40. 13-methyl-3-oxo-tetra-decanoyl-ACP:NADP+ oxidoreductase, EC 1.1.1.100
   H+ + NADPH + 13-methyl-3-oxo-tetra-decanoyl-ACP <-> NADP + 13-methyl-3-hydroxy-tetra-decanoyl-ACP  (cytosol)
   Genes: SGB_006__k141_29131_2 or SGB_006__k141_48981_1

41. 15-methyl-3-oxo-hexa-decanoyl-ACP:NADP+ oxidoreductase, EC 1.1.1.100
   H+ + NADPH + 15-methyl-3-oxo-hexa-decanoyl-ACP <-> NADP + 15-methyl-3-hydroxy-hexa-decanoyl-ACP  (cytosol)
   Genes: SGB_006__k141_29131_2 or SGB_006__k141_48981_1

42. 4-methyl-3-oxo-pentanoyl-ACP:NADP+ oxidoreductase, EC 1.1.1.100
   H+ + NADPH + 4-methyl-3-oxo-pentanoyl-ACP <-> NADP + 4-methyl-3-hydroxy-pentanoyl-ACP  (cytosol)
   Genes: SGB_006__k141_29131_2 or SGB_006__k141_48981_1

43. 6-methyl-3-oxo-heptanoyl-ACP:NADP+ oxidoreductase, EC 1.1.1.100
   H+ + NADPH + 6-methyl-3-oxo-heptanoyl-ACP <-> NADP + 6-methyl-3-hydroxy-heptanoyl-ACP  (cytosol)
   Genes: SGB_006__k141_29131_2 or SGB_006__k141_48981_1

44. 8-methyl-3-oxo-nonanoyl-ACP:NADP+ oxidoreductase, EC 1.1.1.100
   H+ + NADPH + 8-methyl-3-oxo-nonanoyl-ACP <-> NADP + 8-methyl-3-hydroxy-nonanoyl-ACP  (cytosol)
   Genes: SGB_006__k141_29131_2 or SGB_006__k141_48981_1

45. 10-methyl-3-oxo-undecanoyl-ACP:NADP+ oxidoreductase, EC 1.1.1.100
   H+ + NADPH + 10-methyl-3-oxo-undecanoyl-ACP <-> NADP + 10-methyl-3-hydroxy-undecanoyl-ACP  (cytosol)
   Genes: SGB_006__k141_29131_2 or SGB_006__k141_48981_1

46. 12-methyl-3-oxo-tridecanoyl-ACP:NADP+ oxidoreductase, EC 1.1.1.100
   H+ + NADPH + 12-methyl-3-oxo-tridecanoyl-ACP <-> NADP + 12-methyl-3-hydroxy-tridecanoyl-ACP  (cytosol)
   Genes: SGB_006__k141_29131_2 or SGB_006__k141_48981_1

47. 14-methyl-3-oxo-pentadecanoyl-ACP:NADP+ oxidoreductase, EC 1.1.1.100
   H+ + NADPH + 14-methyl-3-oxo-pentadecanoyl-ACP <-> NADP + 14-methyl-3-hydroxy-pentadecanoyl-ACP  (cytosol)
   Genes: SGB_006__k141_29131_2 or SGB_006__k141_48981_1

48. 3-Hydroxyoctodecanoyl-ACP:NADP+ oxidoreductase, EC 1.1.1.100
   H+ + NADPH + 3-Oxooctodecanoyl-ACP <-> NADP + 3-Hydroxyoctodecanoyl-ACP  (cytosol)
   Genes: SGB_006__k141_29131_2 or SGB_006__k141_48981_1

49. Dodecanoyl-[acyl-carrier-protein] hydrolase, EC 3.1.2.21
   H2O + Dodecanoyl-ACP -> H+ + ACP + ddca  (cytosol)
   Genes: SGB_006__k141_6184_4 or SGB_006__k141_8235_1

50. acyl-coenzyme A ligase, EC 6.2.1.2, 6.2.1.3
   ATP + CoA + ddca -> PPi + H+ + AMP + Lauroyl-CoA  (cytosol)
   Genes: SGB_006__k141_14574_10 or SGB_006__k141_26827_2 or SGB_006__k141_30010_7 or SGB_006__k141_45418_13 or SGB_006__k141_46508_5

51. (3R)-3-Hydroxypalmitoyl-[acyl-carrier protein] hydro-lyase, EC 4.2.1.59
   R-3-hydroxypalmitoyl-acyl-carrierprotein- <-> H2O + 2-Hexadecenoyl-[acyl-carrier protein]  (cytosol)
   Genes: SGB_006__k141_27592_3 or SGB_006__k141_45597_4 or SGB_006__k141_5325_1

52. 3-oxoacyl-[acyl-carrier-protein] synthase (n-C12:1), EC 2.3.1.179, 2.3.1.41
   H+ + Malonyl-acyl-carrierprotein- + cis-dec-3-enoyl-[acyl-carrier protein] -> CO2 + ACP + 3-oxo-cis-dodec-5-enoyl-[acyl-carrier protein]  (cytosol)
   Genes: SGB_006__k141_29131_1 or SGB_006__k141_39904_1 or SGB_006__k141_48981_3

53. 3-oxoacyl-[acyl-carrier-protein] reductase (n-C12:1), EC 1.1.1.100
   H+ + NADPH + 3-oxo-cis-dodec-5-enoyl-[acyl-carrier protein] <-> NADP + (R)-3-hydroxy-cis-dodec-5-enoyl-[acyl-carrier protein]  (cytosol)
   Genes: SGB_006__k141_29131_2 or SGB_006__k141_48981_1

54. 3-hydroxyacyl-[acyl-carrier-protein] dehydratase (n-C12:1), EC 4.2.1.59
   (R)-3-hydroxy-cis-dodec-5-enoyl-[acyl-carrier protein] -> H2O + trans-3-cis-5-dodecenoyl-[acyl-carrier protein]  (cytosol)
   Genes: SGB_006__k141_27592_3 or SGB_006__k141_45597_4 or SGB_006__k141_5325_1

55. 3-oxoacyl-[acyl-carrier-protein] synthase (n-C14:1), EC 2.3.1.179, 2.3.1.41
   H+ + Malonyl-acyl-carrierprotein- + cis-dodec-5-enoyl-[acyl-carrier protein] -> CO2 + ACP + 3-oxo-cis-myristol-7-eoyl-[acyl-carrier protein]  (cytosol)
   Genes: SGB_006__k141_29131_1 or SGB_006__k141_39904_1 or SGB_006__k141_48981_3

56. 3-oxoacyl-[acyl-carrier-protein] reductase (n-C14:1), EC 1.1.1.100
   H+ + NADPH + 3-oxo-cis-myristol-7-eoyl-[acyl-carrier protein] <-> NADP + (R)-3-hydroxy-cis-myristol-7-eoyl-[acyl-carrier protein]  (cytosol)
   Genes: SGB_006__k141_29131_2 or SGB_006__k141_48981_1

57. 3-hydroxyacyl-[acyl-carrier-protein] dehydratase (n-C14:1), EC 4.2.1.59
   (R)-3-hydroxy-cis-myristol-7-eoyl-[acyl-carrier protein] -> H2O + trans-3-cis-7-myristoleoyl-[acyl-carrier protein]  (cytosol)
   Genes: SGB_006__k141_27592_3 or SGB_006__k141_45597_4 or SGB_006__k141_5325_1

58. 3-oxoacyl-[acyl-carrier-protein] synthase (n-C16:1), EC 2.3.1.179, 2.3.1.41
   H+ + Malonyl-acyl-carrierprotein- + Tetradecenoyl-ACP -> CO2 + ACP + 3-oxo-cis-palm-9-eoyl-[acyl-carrier protein]  (cytosol)
   Genes: SGB_006__k141_29131_1 or SGB_006__k141_39904_1 or SGB_006__k141_48981_3

59. 3-oxoacyl-[acyl-carrier-protein] reductase (n-C16:1), EC 1.1.1.100
   H+ + NADPH + 3-oxo-cis-palm-9-eoyl-[acyl-carrier protein] <-> NADP + (R)-3-hydroxy-cis-palm-9-eoyl-[acyl-carrier protein]  (cytosol)
   Genes: SGB_006__k141_29131_2 or SGB_006__k141_48981_1

60. 3-hydroxyacyl-[acyl-carrier-protein] dehydratase (n-C16:1), EC 4.2.1.59
   (R)-3-hydroxy-cis-palm-9-eoyl-[acyl-carrier protein] -> H2O + trans-3-cis-9-palmitoleoyl-[acyl-carrier protein]  (cytosol)
   Genes: SGB_006__k141_27592_3 or SGB_006__k141_45597_4 or SGB_006__k141_5325_1

61. 3-oxoacyl-[acyl-carrier-protein] synthase (n-C18:0), EC 2.3.1.179, 2.3.1.41
   H+ + Malonyl-acyl-carrierprotein- + Palmitoyl-ACP -> CO2 + ACP + 3-Oxooctadecanoyl-[acyl-carrier protein]  (cytosol)
   Genes: SGB_006__k141_29131_1 or SGB_006__k141_39904_1 or SGB_006__k141_48981_3

62. 3-oxoacyl-[acyl-carrier-protein] reductase (n-C18:0), EC 1.1.1.100
   H+ + NADPH + 3-Oxooctadecanoyl-[acyl-carrier protein] <-> NADP + R-3-Hydroxyoctadecanoyl-acyl-carrierprotein-  (cytosol)
   Genes: SGB_006__k141_29131_2 or SGB_006__k141_48981_1

63. 3-hydroxyacyl-[acyl-carrier-protein] dehydratase (n-C18:0), EC 4.2.1.59
   R-3-Hydroxyoctadecanoyl-acyl-carrierprotein- -> H2O + trans-octadec-2-enoyl-[acyl-carrier protein]  (cytosol)
   Genes: SGB_006__k141_27592_3 or SGB_006__k141_45597_4 or SGB_006__k141_5325_1

64. 3-oxoacyl-[acyl-carrier-protein] synthase (n-C18:1), EC 2.3.1.179, 2.3.1.41
   H+ + Malonyl-acyl-carrierprotein- + Hexadecenoyl-ACP -> CO2 + ACP + 3-oxo-cis-vacc-11-enoyl-[acyl-carrier protein]  (cytosol)
   Genes: SGB_006__k141_29131_1 or SGB_006__k141_39904_1 or SGB_006__k141_48981_3

65. 3-oxoacyl-[acyl-carrier-protein] reductase (n-C18:1), EC 1.1.1.100
   H+ + NADPH + 3-oxo-cis-vacc-11-enoyl-[acyl-carrier protein] <-> NADP + (R)-3-hydroxy-cis-vacc-11-enoyl-[acyl-carrier protein]  (cytosol)
   Genes: SGB_006__k141_29131_2 or SGB_006__k141_48981_1

66. 3-hydroxyacyl-[acyl-carrier-protein] dehydratase (n-C18:1), EC 4.2.1.59
   (R)-3-hydroxy-cis-vacc-11-enoyl-[acyl-carrier protein] -> H2O + trans-3-cis-11-vacceoyl-[acyl-carrier protein]  (cytosol)
   Genes: SGB_006__k141_27592_3 or SGB_006__k141_45597_4 or SGB_006__k141_5325_1

67. fatty-acyl-ACP hydrolase, EC 3.1.2.14
   H2O + Decanoyl-ACP -> H+ + ACP + Decanoate  (cytosol)

68. fatty-acid--CoA ligase (decanoate), peroxisomal, EC 6.2.1.2, 6.2.1.3
   ATP + CoA + Decanoate -> PPi + H+ + AMP + Decanoyl-CoA  (cytosol)
   Genes: SGB_006__k141_14574_10 or SGB_006__k141_26827_2 or SGB_006__k141_30010_7 or SGB_006__k141_45418_13 or SGB_006__k141_46508_5

69. fatty-acyl-ACP hydrolase, EC 3.1.2.14
   H2O + Myristoyl-ACP -> H+ + ACP + Myristic acid  (cytosol)

70. acyl-coenzyme A ligase, EC 6.2.1.2, 6.2.1.3
   ATP + CoA + Myristic acid -> PPi + H+ + AMP + Myristoyl-CoA  (cytosol)
   Genes: SGB_006__k141_14574_10 or SGB_006__k141_26827_2 or SGB_006__k141_30010_7 or SGB_006__k141_45418_13 or SGB_006__k141_46508_5

71. fatty-acyl-ACP hydrolase, EC 3.1.2.14
   H2O + Octanoyl-ACP -> H+ + ACP + octanoate  (cytosol)

72. octanoyl-CoA ligase, EC 6.2.1.2, 6.2.1.3
   ATP + CoA + octanoate -> PPi + H+ + AMP + Octanoyl-CoA  (cytosol)
   Genes: SGB_006__k141_14574_10 or SGB_006__k141_26827_2 or SGB_006__k141_30010_7 or SGB_006__k141_45418_13 or SGB_006__k141_46508_5

73. fatty-acid-CoA ligase (decanoate transport via vectoral Co-A coupling), EC 6.2.1.2, 6.2.1.3
   ATP [cytosol] + CoA [cytosol] + H+ [extracellular space] + Decanoate [extracellular space] -> PPi [cytosol] + 2 H+ [cytosol] + AMP [cytosol] + Decanoyl-CoA [cytosol]
   Genes: SGB_006__k141_14574_10 or SGB_006__k141_26827_2 or SGB_006__k141_30010_7 or SGB_006__k141_45418_13 or SGB_006__k141_46508_5

74. fatty-acid-CoA ligase (dodecanoate transport via vectoral Co-A coupling), EC 6.2.1.2, 6.2.1.3
   ATP [cytosol] + CoA [cytosol] + H+ [extracellular space] + ddca [extracellular space] -> PPi [cytosol] + 2 H+ [cytosol] + AMP [cytosol] + Lauroyl-CoA [cytosol]
   Genes: SGB_006__k141_14574_10 or SGB_006__k141_26827_2 or SGB_006__k141_30010_7 or SGB_006__k141_45418_13 or SGB_006__k141_46508_5

75. fatty-acid-CoA ligase (tetradecanoate transport via vectoral Co-A coupling), EC 6.2.1.2, 6.2.1.3
   ATP [cytosol] + CoA [cytosol] + H+ [extracellular space] + Myristic acid [extracellular space] -> PPi [cytosol] + 2 H+ [cytosol] + AMP [cytosol] + Myristoyl-CoA [cytosol]
   Genes: SGB_006__k141_14574_10 or SGB_006__k141_26827_2 or SGB_006__k141_30010_7 or SGB_006__k141_45418_13 or SGB_006__k141_46508_5

76. fatty-acid-CoA ligase (tetradecenoate transport via vectoral Co-A coupling), EC 6.2.1.2, 6.2.1.3
   ATP [cytosol] + CoA [cytosol] + H+ [extracellular space] + tetradecenoate [extracellular space] -> PPi [cytosol] + H+ [cytosol] + AMP [cytosol] + Tetradecenoyl-CoA [cytosol]
   Genes: SGB_006__k141_14574_10 or SGB_006__k141_26827_2 or SGB_006__k141_30010_7 or SGB_006__k141_45418_13 or SGB_006__k141_46508_5

77. fatty-acid-CoA ligase (hexadecanoate transport via vectoral Co-A coupling), EC 6.2.1.2, 6.2.1.3
   ATP [cytosol] + CoA [cytosol] + H+ [extracellular space] + Palmitate [extracellular space] -> PPi [cytosol] + 2 H+ [cytosol] + AMP [cytosol] + Palmitoyl-CoA [cytosol]
   Genes: SGB_006__k141_14574_10 or SGB_006__k141_26827_2 or SGB_006__k141_30010_7 or SGB_006__k141_45418_13 or SGB_006__k141_46508_5

78. fatty-acid-CoA ligase (hexadecenoate transport via vectoral Co-A coupling), EC 6.2.1.2, 6.2.1.3
   ATP [cytosol] + CoA [cytosol] + H+ [extracellular space] + hexadecenoate [extracellular space] -> PPi [cytosol] + H+ [cytosol] + AMP [cytosol] + Hexadecenoyl-CoA [cytosol]
   Genes: SGB_006__k141_14574_10 or SGB_006__k141_26827_2 or SGB_006__k141_30010_7 or SGB_006__k141_45418_13 or SGB_006__k141_46508_5

79. fatty-acid-CoA ligase (octadecanoate transport via vectoral Co-A coupling), EC 6.2.1.2, 6.2.1.3
   ATP [cytosol] + CoA [cytosol] + H+ [extracellular space] + ocdca [extracellular space] -> PPi [cytosol] + 2 H+ [cytosol] + AMP [cytosol] + strcoa [cytosol]
   Genes: SGB_006__k141_14574_10 or SGB_006__k141_26827_2 or SGB_006__k141_30010_7 or SGB_006__k141_45418_13 or SGB_006__k141_46508_5

80. fatty-acid-CoA ligase (octadecenoate transport via vectoral Co-A coupling), EC 6.2.1.2, 6.2.1.3
   ATP [cytosol] + CoA [cytosol] + H+ [extracellular space] + octadecenoate [extracellular space] -> PPi [cytosol] + H+ [cytosol] + AMP [cytosol] + Octadecenoyl-CoA [cytosol]
   Genes: SGB_006__k141_14574_10 or SGB_006__k141_26827_2 or SGB_006__k141_30010_7 or SGB_006__k141_45418_13 or SGB_006__k141_46508_5

81. fatty-acid-CoA ligase (hexanoate transport via vectoral Co-A coupling), EC 6.2.1.2, 6.2.1.3
   ATP [cytosol] + CoA [cytosol] + H+ [extracellular space] + Hexanoate [extracellular space] -> PPi [cytosol] + 2 H+ [cytosol] + AMP [cytosol] + Hexanoyl-CoA [cytosol]
   Genes: SGB_006__k141_14574_10 or SGB_006__k141_26827_2 or SGB_006__k141_30010_7 or SGB_006__k141_45418_13 or SGB_006__k141_46508_5

82. fatty-acid-CoA ligase (octanoate transport via vectoral Co-A coupling), EC 6.2.1.2, 6.2.1.3
   ATP [cytosol] + CoA [cytosol] + H+ [extracellular space] + octanoate [extracellular space] -> PPi [cytosol] + 2 H+ [cytosol] + AMP [cytosol] + Octanoyl-CoA [cytosol]
   Genes: SGB_006__k141_14574_10 or SGB_006__k141_26827_2 or SGB_006__k141_30010_7 or SGB_006__k141_45418_13 or SGB_006__k141_46508_5

83. fatty-acid--CoA ligase (octadecynoate), EC 6.2.1.2, 6.2.1.3
   ATP + CoA + octadecynoate -> PPi + AMP + Octadecynoyl-CoA  (cytosol)
   Genes: SGB_006__k141_14574_10 or SGB_006__k141_26827_2 or SGB_006__k141_30010_7 or SGB_006__k141_45418_13 or SGB_006__k141_46508_5

84. fatty-acyl-ACP hydrolase, EC 3.1.2.14
   H2O + Octadecanoyl-ACP -> H+ + ACP + ocdca  (cytosol)

85. acyl-coenzyme A ligase, EC 6.2.1.2, 6.2.1.3
   ATP + CoA + ocdca -> PPi + H+ + AMP + strcoa  (cytosol)
   Genes: SGB_006__k141_14574_10 or SGB_006__k141_26827_2 or SGB_006__k141_30010_7 or SGB_006__k141_45418_13 or SGB_006__k141_46508_5

86. fatty-acid--CoA ligase (Iso-C16:1), EC 6.2.1.2, 6.2.1.3
   ATP + CoA + Fatty acid (Iso-C16:1) <-> PPi + H+ + AMP + Iso-C16:1 CoA  (cytosol)
   Genes: SGB_006__k141_14574_10 or SGB_006__k141_26827_2 or SGB_006__k141_30010_7 or SGB_006__k141_45418_13 or SGB_006__k141_46508_5

87. fatty-acid--CoA ligase (anteiso-C17:1), EC 6.2.1.2, 6.2.1.3
   ATP + CoA + Fatty acid (Anteiso-C17:1) <-> PPi + H+ + AMP + Anteiso-C17:1 CoA  (cytosol)
   Genes: SGB_006__k141_14574_10 or SGB_006__k141_26827_2 or SGB_006__k141_30010_7 or SGB_006__k141_45418_13 or SGB_006__k141_46508_5

88. fatty-acid--CoA ligase (Iso-C17:1), EC 6.2.1.2, 6.2.1.3
   ATP + CoA + Fatty acid (Iso-C17:1) <-> PPi + H+ + AMP + Iso-C17:1 CoA  (cytosol)
   Genes: SGB_006__k141_14574_10 or SGB_006__k141_26827_2 or SGB_006__k141_30010_7 or SGB_006__k141_45418_13 or SGB_006__k141_46508_5

89. fatty-acid--CoA ligase (Iso-C14:0), EC 6.2.1.2, 6.2.1.3
   ATP + CoA + fa1 -> PPi + AMP + Iso-C14:0 CoA  (cytosol)
   Genes: SGB_006__k141_14574_10 or SGB_006__k141_26827_2 or SGB_006__k141_30010_7 or SGB_006__k141_45418_13 or SGB_006__k141_46508_5

90. fatty-acid--CoA ligase (anteiso-C15:0), EC 6.2.1.2, 6.2.1.3
   ATP + CoA + fa4 -> PPi + AMP + Anteiso-C15:0 CoA  (cytosol)
   Genes: SGB_006__k141_14574_10 or SGB_006__k141_26827_2 or SGB_006__k141_30010_7 or SGB_006__k141_45418_13 or SGB_006__k141_46508_5

91. fatty-acid--CoA ligase (Iso-C15:0), EC 6.2.1.2, 6.2.1.3
   ATP + CoA + fa3 -> PPi + AMP + Iso-C15:0 CoA  (cytosol)
   Genes: SGB_006__k141_14574_10 or SGB_006__k141_26827_2 or SGB_006__k141_30010_7 or SGB_006__k141_45418_13 or SGB_006__k141_46508_5

92. fatty-acid--CoA ligase (Iso-C16:0), EC 6.2.1.2, 6.2.1.3
   ATP + CoA + fa6 -> PPi + AMP + Iso-C16:0 CoA  (cytosol)
   Genes: SGB_006__k141_14574_10 or SGB_006__k141_26827_2 or SGB_006__k141_30010_7 or SGB_006__k141_45418_13 or SGB_006__k141_46508_5

93. fatty-acid--CoA ligase (Iso-C17:0), EC 6.2.1.2, 6.2.1.3
   ATP + CoA + fa11 -> PPi + AMP + Iso-C17:0 CoA  (cytosol)
   Genes: SGB_006__k141_14574_10 or SGB_006__k141_26827_2 or SGB_006__k141_30010_7 or SGB_006__k141_45418_13 or SGB_006__k141_46508_5

94. acyl coa transferase (c18:1(c9)), EC 6.2.1.2, 6.2.1.3
   ATP + CoA + Oleate -> PPi + H+ + AMP + cis-octadec-9-enoyl-coa  (cytosol)
   Genes: SGB_006__k141_14574_10 or SGB_006__k141_26827_2 or SGB_006__k141_30010_7 or SGB_006__k141_45418_13 or SGB_006__k141_46508_5

95. b-ketoacyl synthetase (Iso-C14:0), EC 2.3.1.179, 2.3.1.41
   12 H+ + 8 NADPH + 4 Malonyl-acyl-carrierprotein- + Iso-C6:0 ACP -> 4 H2O + 4 CO2 + 8 NADP + 4 ACP + Iso-C14:0 ACP  (cytosol)
   Genes: SGB_006__k141_29131_1 or SGB_006__k141_39904_1 or SGB_006__k141_48981_3

96. b-ketoacyl synthetase (Iso-C15:0), EC 2.3.1.179, 2.3.1.41
   12 H+ + 8 NADPH + 4 Malonyl-acyl-carrierprotein- + Iso-C7:0 ACP -> 4 H2O + 4 CO2 + 8 NADP + 4 ACP + iso-C15:0 ACP  (cytosol)
   Genes: SGB_006__k141_29131_1 or SGB_006__k141_39904_1 or SGB_006__k141_48981_3

97. b-ketoacyl synthetase (C15:0), EC 2.3.1.179, 2.3.1.41
   15 H+ + 10 NADPH + 5 Malonyl-acyl-carrierprotein- + Fatty Acid (n-C5:0 ACP) -> 5 H2O + 5 CO2 + 10 NADP + 5 ACP + pentadecanoyl-ACP (n-C15:0ACP)  (cytosol)
   Genes: SGB_006__k141_29131_1 or SGB_006__k141_39904_1 or SGB_006__k141_48981_3

98. b-ketoacyl synthetase (Iso-C16:0), EC 2.3.1.179, 2.3.1.41
   15 H+ + 10 NADPH + 5 Malonyl-acyl-carrierprotein- + Iso-C6:0 ACP -> 5 H2O + 5 CO2 + 10 NADP + 5 ACP + Iso-C16:0 ACP  (cytosol)
   Genes: SGB_006__k141_29131_1 or SGB_006__k141_39904_1 or SGB_006__k141_48981_3

99. b-ketoacyl synthetase (C17:0), EC 2.3.1.179, 2.3.1.41
   18 H+ + 12 NADPH + 6 Malonyl-acyl-carrierprotein- + Fatty Acid (n-C5:0 ACP) -> 6 H2O + 6 CO2 + 12 NADP + 6 ACP + heptadecanoyl-ACP (n-C17:0ACP)  (cytosol)
   Genes: SGB_006__k141_29131_1 or SGB_006__k141_39904_1 or SGB_006__k141_48981_3

100. RXN-9548, EC 3.1.2.14
   H2O + Stearoyl-[acyl-carrier protein] -> H+ + ACP + ocdca  (cytosol)

Genes: SGB_006__k141_14574_10, SGB_006__k141_26827_2, SGB_006__k141_30010_7, SGB_006__k141_45418_13, SGB_006__k141_46508_5, SGB_006__k141_27592_3, SGB_006__k141_45597_4, SGB_006__k141_5325_1, SGB_006__k141_29131_2, SGB_006__k141_48981_1, SGB_006__k141_13347_2, SGB_006__k141_29131_1, SGB_006__k141_38698_2, SGB_006__k141_39904_1, SGB_006__k141_48981_3, SGB_006__k141_6184_4, SGB_006__k141_8235_1